One subsystem of AGORA2 Bacillus subtilis subsp subtilis str JH642, a genome-scale metabolic model of Bacillus subtilis subsp subtilis str JH642, version 2.01: 22 reactions and 17 genes.

- ATP + 2-deoxy-D-ribose → 2-deoxy-D-ribose 5-phosphate(2-) + ADP + H+ in the cytosol. Deoxyribokinase (EC 2.7.1.15), encoded by JH642_RS19415. Rhea 30874; KEGG R02750; MetaNetX MNXR97781.
- 2-Deoxy-D-ribose 1-phosphate ⇌ 2-deoxy-D-ribose 5-phosphate(2-) in the cytosol. 2-Deoxy-D-Ribose 1-Phosphate 1, 5-Phosphomutase Ec:5.4.2.7, encoded by JH642_RS12820. MetaNetX MNXR4396.
- 2-Dehydro-3-deoxy-D-gluconate 6-phosphate ⇌ Glyceraldehyde 3-phosphate + Pyruvate in the cytosol. 2-dehydro-3-deoxy-D-gluconate-6-phosphate (EC 4.1.2.14), encoded by 535025.4.3421_1.peg. MetaNetX MNXR55318.
- Glyceraldehyde 3-phosphate + Sedoheptulose 7-phosphate ⇌ D-Erythrose 4-phosphate + D-Fructose 6-phosphate in the cytosol. Transaldolase (EC 2.2.1.2), encoded by 535025.4.816_41.peg. KEGG R01827; MetaNetX MNXR104715.
- Sedoheptulose 1,7-bisphosphate ⇌ Dihydroxyacetone phosphate + D-Erythrose 4-phosphate in the cytosol. Sedoheptulose 1,7-bisphosphate D-glyceraldehyde-3-phosphate-lyase (EC 4.1.2.13), encoded by JH642_RS20040. MetaNetX MNXR2186.
- D-Erythrose 4-phosphate + D-xylulose 5-phosphate(2-) ⇌ D-Fructose 6-phosphate + Glyceraldehyde 3-phosphate in the cytosol. Transketolase (EC 2.2.1.1), encoded by 535025.4.3005_42.peg. KEGG R01830; MetaNetX MNXR104869.
- alpha-D-Ribose 5-phosphate + D-xylulose 5-phosphate(2-) ⇌ Glyceraldehyde 3-phosphate + Sedoheptulose 7-phosphate in the cytosol. Transketolase (EC 2.2.1.1), encoded by 535025.4.3005_42.peg. MetaNetX MNXR104868.
- ATP + Sedoheptulose 7-phosphate → ADP + H+ + Sedoheptulose 1,7-bisphosphate in the cytosol. ATPSedoheptulose 7-phosphate 1-phosphotransferase (EC 2.7.1.11), encoded by JH642_RS15800. MetaNetX MNXR4174.
- Gluconolactone + H2O ⇌ D-gluconate + H+ in the cytosol. D-Glucono-1,5-lactone lactonohydrolase (EC 3.1.1.17), encoded by JH642_RS18015. MetaNetX MNXR5689.
- ATP + D-gluconate → 6-Phospho-D-gluconate + ADP + H+ in the cytosol. gluconokinase (EC 2.7.1.12), encoded by JH642_RS21560. Rhea 19436; KEGG R01737; MetaNetX MNXR100390.
- 6-Phospho-D-gluconate + NADP+ → CO2 + NADPH + D-ribulose 5-phosphate(2-) in the cytosol. Phosphogluconate Dehydrogenase (EC 1.1.1.351, 1.1.1.44), encoded by 535025.4.3607_18.peg or 535025.4.3802_18.peg. Rhea 10119; KEGG R01528; MetaNetX MNXR100389.
- D-ribulose 5-phosphate(2-) ⇌ D-xylulose 5-phosphate(2-) in the cytosol. Ribulose 5-Phosphate 3-Epimerase (EC 5.1.3.1), encoded by JH642_RS08720. KEGG R01529; MetaNetX MNXR104083.
- alpha-D-Ribose 5-phosphate ⇌ D-ribulose 5-phosphate(2-) in the cytosol. Ribose-5-Phosphate Isomerase (EC 5.3.1.6), no gene assigned. MetaNetX MNXR104084.
- beta-D-glucose 6-phosphate + NADP+ ⇌ 6-phospho-D-glucono-1,5-lactone + H+ + NADPH in the cytosol. beta-D-Glucose-6-phosphateNADP+ 1-oxoreductase (EC 1.1.1.49), encoded by 535025.4.3606_46.peg. MetaNetX MNXR2456.
- D-Glucose 6-phosphate + NADP+ ⇌ 6-phospho-D-glucono-1,5-lactone + H+ + NADPH in the cytosol. Glucose 6-Phosphate Dehydrogenase (EC 1.1.1.363, 1.1.1.49), encoded by 535025.4.3606_46.peg. Rhea 15844; KEGG R00835; MetaNetX MNXR99907.
- 6-phospho-D-glucono-1,5-lactone + H2O → 6-Phospho-D-gluconate + H+ in the cytosol. 6-Phosphogluconolactonase (EC 3.1.1.31), encoded by 535025.4.2472_32.peg. Rhea 12559; KEGG R02035; MetaNetX MNXR102539.
- alpha-D-Ribose 1-phosphate ⇌ alpha-D-Ribose 5-phosphate in the cytosol. Phosphopentomutase (EC 5.4.2.-, 5.4.2.2, 5.4.2.7), encoded by JH642_RS12820. MetaNetX MNXR103115.
- ATP + alpha-D-Ribose 5-phosphate ⇌ AMP + H+ + 5-Phospho-alpha-D-ribose 1-diphosphate in the cytosol. Phosphoribosylpyrophosphate Synthetase (EC 2.7.6.1), encoded by JH642_RS00315. MetaNetX MNXR103215.
- ATP + D-ribose → ADP + H+ + alpha-D-Ribose 5-phosphate in the cytosol. Ribokinase (EC 2.7.1.15), encoded by JH642_RS19415. MetaNetX MNXR103431.
- ATP + D-ribulose → ADP + H+ + D-ribulose 5-phosphate(2-) in the cytosol. D-Ribulokinase (EC 2.7.1.47), encoded by JH642_RS15605.
- ATP + L-Ribulose → ADP + H+ + L-Ribulose 5-phosphate in the cytosol. L-ribulokinase (L-ribulose) (EC 2.7.1.16), encoded by JH642_RS15605. MetaNetX MNXR5448.
- ATP + D-xylulose → ADP + H+ + D-xylulose 5-phosphate(2-) in the cytosol. Xylulokinase (EC 2.7.1.17), encoded by JH642_RS09665. KEGG R01639; MetaNetX MNXR105255.

Genes: JH642_RS19415, 535025.4.3421_1.peg, JH642_RS20040, JH642_RS18015, 535025.4.3606_46.peg, 535025.4.3607_18.peg, 535025.4.3802_18.peg, JH642_RS21560, JH642_RS15800, 535025.4.2472_32.peg, JH642_RS12820, JH642_RS00315, JH642_RS15605, JH642_RS08720, 535025.4.816_41.peg, 535025.4.3005_42.peg, JH642_RS09665

Subsystem: Pentose phosphate pathway